Butirosin and neomycin biosynthesis in Neisseria meningitidis serogroup C (strain 8013)
Subsystem of Path2Models BMID000000142762, a genome-scale metabolic model of Neisseria meningitidis serogroup C (strain 8013). It holds 1 reaction and 1 gene.
The model assigns no subsystems; reactions are grouped by the KEGG pathway of their KEGG reaction, so a group may be only a fragment of its pathway. Arrows are two-way because the pipeline did not curate directions.

- H(+) + beta-D-glucose 6-phosphate(2-) + ADP <-> ATP + D-glucopyranose in the intracellular. ATP:D-glucose 6-phosphotransferase (EC 2.7.1.1, 2.7.1.2), encoded by NMV_1004.